One subsystem of SRR9275484.asm1 (Gibbons-Lab/2021_microbiome_course_data), a genome-scale metabolic model of an organism or community that the file does not name: 3 reactions and 3 genes.
The model file names no subsystems; reactions are grouped by the subsystem or pathway that their identifiers have in BiGG, VMH, KEGG or MetaCyc, so a group may be only a fragment of its pathway.

- Chorismate + Ammonium → Anthranilate + H2O + H+ + Pyruvate in the cytosol. Anthranilate synthase 2 (EC 4.1.3.27), encoded by k141_19_32 or k141_19_33 or (k141_19_32 and k141_19_33).
- L-Arogenate → CO2 + H2O + L-Phenylalanine in the cytosol. L-Arogenate hydro-lyase (EC 4.2.1.51, 4.2.1.91), encoded by k141_0_50.
- 3-(4-Hydroxyphenyl)pyruvate + H+ ⇌ 4-Hydroxyphenylacetaldehyde + CO2 in the cytosol. C4HP, no gene assigned.

Subsystem: Phenylalanine, tyrosine and tryptophan biosynthesis